all_models_refined (auz107/DS_Lab): Glycolysis / Gluconeogenesis
Organism: Cryptosporidium hominis
21 reactions.
The model file names no subsystems; reactions are grouped by the subsystem or pathway that their identifiers have in BiGG, VMH, KEGG or MetaCyc, so a group may be only a fragment of its pathway.

1. Enolase, EC 4.2.1.11
   D-Glycerate 2-phosphate <=> H2O + Phosphoenolpyruvate  (cytosol)

2. Pyruvate kinase, EC 2.7.1.40
   H+ + ADP C10H12N5O10P2 + Phosphoenolpyruvate => Pyruvate + ATP C10H12N5O13P3  (cytosol)

3. L-lactate dehydrogenase, EC 1.1.1.27
   NAD+ + lac-L <=> H+ + NADH + Pyruvate  (cytosol)

4. Pyruvate dehydrogenase, EC 1.2.1, 1.2.1.51, 1.2.4.1
   NAD+ + Pyruvate + CoA => NADH + CO2 + Acetyl-CoA  (cytosol)

5. Pyruvate dehydrogenase, EC 1.2.1, 1.2.1.51, 1.2.4.1
   NAD+ + Pyruvate + CoA => NADH + CO2 + Acetyl-CoA  (cytosol)

6. Glucose-6-phosphate isomerase (g6p-B), EC 5.3.1.9
   g6p-B <=> f6p-B  (cytosol)

7. Glycogen phosphorylase
   Phosphate + Glycogen C6H10O5 => D-Glucose 1-phosphate  (cytosol)

8. Hexokinase (D-glucose:ATP), EC 2.7.1.1, 2.7.1.2
   ATP C10H12N5O13P3 + glc-D => H+ + ADP C10H12N5O10P2 + D-Glucose 6-phosphate  (cytosol)

9. Glucose-6-phosphate isomerase, EC 5.3.1.9
   D-Glucose 6-phosphate <=> D-Fructose 6-phosphate  (cytosol)

10. Phosphofructokinase, EC 2.7.1.11
   ATP C10H12N5O13P3 + D-Fructose 6-phosphate => H+ + ADP C10H12N5O10P2 + D-Fructose 1,6-bisphosphate  (cytosol)

11. Fructose-bisphosphate aldolase, EC 4.1.2.13
   D-Fructose 1,6-bisphosphate <=> Dihydroxyacetone phosphate + Glyceraldehyde 3-phosphate  (cytosol)

12. Triose-phosphate isomerase, EC 5.3.1.1
   Dihydroxyacetone phosphate <=> Glyceraldehyde 3-phosphate  (cytosol)

13. Glyceraldehyde-3-phosphate dehydrogenase, EC 1.2.1.12, 1.2.1.59
   NAD+ + Phosphate + Glyceraldehyde 3-phosphate <=> H+ + NADH + 3-Phospho-D-glyceroyl phosphate  (cytosol)

14. Acylphosphatase, EC 3.6.1.7
   H2O + 3-Phospho-D-glyceroyl phosphate => H+ + Phosphate + 3-Phospho-D-glycerate  (cytosol)

15. Phosphoglycerate kinase, EC 2.7.2.3
   ATP C10H12N5O13P3 + 3-Phospho-D-glycerate <=> ADP C10H12N5O10P2 + 3-Phospho-D-glyceroyl phosphate  (cytosol)

16. Phosphoglyceratekinase
   ATP C10H12N5O13P3 + 3-Phospho-D-glycerate <=> ADP C10H12N5O10P2 + 3-Phospho-D-glyceroyl phosphate  (cytosol)

17. Phosphoglycerate mutase, EC 5.4.2.1, 5.4.2.11, 5.4.2.12
   D-Glycerate 2-phosphate <=> 3-Phospho-D-glycerate  (cytosol)

18. Triose-phosphateisomerase,glycosome
   Dihydroxyacetone phosphate <=> Glyceraldehyde 3-phosphate  (cytosol)

19. Phosphofructokinase,glycosome
   ATP C10H12N5O13P3 + D-Fructose 6-phosphate => H+ + ADP C10H12N5O10P2 + D-Fructose 1,6-bisphosphate  (cytosol)

20. Glucose-6-phosphateisomerase,glycosome
   g6p-B <=> D-Fructose 6-phosphate  (cytosol)

21. Glucose-6-phosphateisomerase,glycosome
   g6p-A <=> D-Fructose 6-phosphate  (cytosol)